SRR9222405.asm1 (Gibbons-Lab/2021_microbiome_course_data): PHAs Metabolism
Organism: an organism or community that the file does not name
78 reactions and 3 genes.
The model file names no subsystems; reactions are grouped by the subsystem or pathway that their identifiers have in BiGG, VMH, KEGG or MetaCyc, so a group may be only a fragment of its pathway.

- (R)-3-Hydroxyoctanoyl-[acyl-carrier protein] + Coenzyme A ⇌ Acyl carrier protein + (R)-Hydroxyoctanoyl-CoA in the cytosol. 3 Hydroxyacyl ACPCoA Transacylase, no gene assigned.
- (R)-Hydroxyoctanoyl-CoA ⇌ H2O + Trans-Oct-2-enoyl-CoA in the cytosol. 3 hydroxyacyl Coa dehydratase   3R  3 hydroxyoctanoyl CoA, no gene assigned.
- (R)-Hydroxyoctanoyl-CoA + H2O → 3 hydroxyoctanoic acid + Coenzyme A + H+ in the cytosol. R hydroxy acyl CoA thioesterase  C80, no gene assigned.
- 3 hydroxyoctanoic acid + ATP + Coenzyme A → (R)-Hydroxyoctanoyl-CoA + AMP + Diphosphate in the cytosol. R 3 Hydroxyacid Acyl CoA Synthetase  C80, encoded by k141_129_11 or k141_157_14.
- 3-Oxooctanoyl-CoA + H+ + Nicotinamide adenine dinucleotide phosphate - reduced ⇌ (R)-Hydroxyoctanoyl-CoA + Nicotinamide adenine dinucleotide phosphate in the cytosol. 3R  3 Hydroxyacyl CoANADP oxidoreductase (EC 1.1.1.36), encoded by k141_219_8.
- 3 hydroxy cis myristol 7 en + ATP + Coenzyme A → (R)-3-hydroxy-cis-myristol-7-eoyl-CoA + AMP + Diphosphate in the cytosol. R 3 Hydroxyacid Acyl CoA Synthetase  C141, encoded by k141_129_11 or k141_157_14.
- 3 oxo 7Z tetradecenyl CoA + H+ + Nicotinamide adenine dinucleotide phosphate - reduced ⇌ (R)-3-hydroxy-cis-myristol-7-eoyl-CoA + Nicotinamide adenine dinucleotide phosphate in the cytosol. R  Hydroxyacyl CoANADP oxidoreductase, encoded by k141_219_8.
- 3 hydroxy 5Z 8Z tetradecedienic acid + ATP + Coenzyme A → 3 hydroxy 5Z 8Z tetradecedienyl CoA + AMP + Diphosphate in the cytosol. R 3 Hydroxyacid Acyl CoA Synthetase  C142, encoded by k141_129_11 or k141_157_14.
- 3 oxo 5Z 8Z tetradec dienyl CoA + H+ + Nicotinamide adenine dinucleotide phosphate - reduced ⇌ 3 hydroxy 5Z 8Z tetradecedienyl CoA + Nicotinamide adenine dinucleotide phosphate in the cytosol. R  Hydroxyacyl CoANADP oxidoreductase, encoded by k141_219_8.
- ATP + (R)-3-Hydroxybutanoate + Coenzyme A → (R)-3-Hydroxybutyryl-CoA + AMP + Diphosphate in the cytosol. R 3 Hydroxyacid Acyl CoA Synthetase  C40, encoded by k141_129_11 or k141_157_14.
- 3 Hydroxy 10 phenyldecanoic acid + ATP + Coenzyme A → 3 Hydroxyphenyldecanoyl CoA + AMP + Diphosphate in the cytosol. R 3 Hydroxyacid Acyl CoA Synthetase  Phenyl C100, encoded by k141_157_14.
- 3 Oxophenyldecanoyl CoA + H+ + Nicotinamide adenine dinucleotide phosphate - reduced ⇌ 3 Hydroxyphenyldecanoyl CoA + Nicotinamide adenine dinucleotide phosphate in the cytosol. R  Hydroxyacyl CoANADP oxidoreductase, encoded by k141_219_8.
- 3 Hydroxy 6 phenylhexanoic acid + ATP + Coenzyme A → 3 Hydroxyphenylhexanoyl CoA + AMP + Diphosphate in the cytosol. R 3 Hydroxyacid Acyl CoA Synthetase  Phenyl C60, encoded by k141_157_14.
- 3 Oxophenylhexanoyl CoA + H+ + Nicotinamide adenine dinucleotide phosphate - reduced ⇌ 3 Hydroxyphenylhexanoyl CoA + Nicotinamide adenine dinucleotide phosphate in the cytosol. R  Hydroxyacyl CoANADP oxidoreductase, encoded by k141_219_8.
- 3 Hydroxy 7 phenylheptanoic acid + ATP + Coenzyme A → 3 Hydroxyphenylheptanoyl CoA + AMP + Diphosphate in the cytosol. R 3 Hydroxyacid Acyl CoA Synthetase  Phenyl C70, encoded by k141_157_14.
- 3 Oxophenylheptanoyl CoA + H+ + Nicotinamide adenine dinucleotide phosphate - reduced ⇌ 3 Hydroxyphenylheptanoyl CoA + Nicotinamide adenine dinucleotide phosphate in the cytosol. R  Hydroxyacyl CoANADP oxidoreductase, encoded by k141_219_8.
- 3-Oxodecanoyl-CoA + H+ + Nicotinamide adenine dinucleotide phosphate - reduced ⇌ (R)-Hydroxydecanoyl-CoA + Nicotinamide adenine dinucleotide phosphate in the cytosol. 3R  3 Hydroxyacyl CoANADP oxidoreductase (EC 1.1.1.36), encoded by k141_219_8.
- (R)-Hydroxydecanoyl-CoA ⇌ Trans-Dec-2-enoyl-CoA + H2O in the cytosol. 3 hydroxyacyl Coa dehydratase   3R  3 hydroxydecanoyl CoA, no gene assigned.
- (R)-Hydroxydecanoyl-CoA + H2O → 3 hydroxydecanoic acid + Coenzyme A + H+ in the cytosol. R hydroxy acyl CoA thioesterase  C100, no gene assigned.
- 3 hydroxydecanoic acid + ATP + Coenzyme A → (R)-Hydroxydecanoyl-CoA + AMP + Diphosphate in the cytosol. R 3 Hydroxyacid Acyl CoA Synthetase  C100, encoded by k141_129_11 or k141_157_14.
- 3-Oxododecanoyl-CoA + H+ + Nicotinamide adenine dinucleotide phosphate - reduced ⇌ (R)-3-Hydroxydodecanoyl-CoA + Nicotinamide adenine dinucleotide phosphate in the cytosol. R  Hydroxyacyl CoANADP oxidoreductase, encoded by k141_219_8.
- (R)-3-Hydroxydodecanoyl-CoA ⇌ Trans-Dodec-2-enoyl-CoA + H2O in the cytosol. 3 hydroxyacyl Coa dehydratase   3R  3 hydroxydodecanoyl CoA, no gene assigned.
- (R)-3-Hydroxydodecanoyl-CoA + H2O → 3 Hydroxydodecanoic acid + Coenzyme A + H+ in the cytosol. R hydroxy acyl CoA thioesterase  C120, no gene assigned.
- 3 Hydroxydodecanoic acid + ATP + Coenzyme A → (R)-3-Hydroxydodecanoyl-CoA + AMP + Diphosphate in the cytosol. R 3 Hydroxyacid Acyl CoA Synthetase  C120, encoded by k141_129_11 or k141_157_14.
- 3 oxo 5Z dodedecenyl CoA + H+ + Nicotinamide adenine dinucleotide phosphate - reduced ⇌ (R)-Hydroxydodecanoyl-5-en-CoA + Nicotinamide adenine dinucleotide phosphate in the cytosol. R  Hydroxyacyl CoANADP oxidoreductase, encoded by k141_219_8.
- (R)-Hydroxydodecanoyl-5-en-CoA + H2O → 3 Hydroxydodecanoic 5 en acid + Coenzyme A + H+ in the cytosol. R hydroxy acyl CoA thioesterase  C121, no gene assigned.
- 3 Hydroxydodecanoic 5 en acid + ATP + Coenzyme A → (R)-Hydroxydodecanoyl-5-en-CoA + AMP + Diphosphate in the cytosol. R 3 Hydroxyacid Acyl CoA Synthetase  C121, encoded by k141_129_11 or k141_157_14.
- 3 oxo 6Z dodedecenyl CoA + H+ + Nicotinamide adenine dinucleotide phosphate - reduced ⇌ 3 hydroxy 6Z dodedecenyl CoA + Nicotinamide adenine dinucleotide phosphate in the cytosol. R  Hydroxyacyl CoANADP oxidoreductase, encoded by k141_219_8.
- 3 hydroxy 6Z dodedecenyl CoA ⇌ Trans cis dodedec 2 6 dienoyl CoA + H2O in the cytosol. 3 hydroxyacyl Coa dehydratase   R  3 hydroxy  6Z  dodedecenyl CoA, no gene assigned.
- 3 hydroxy 6Z dodedecenyl CoA + H2O → 3 Hydroxydodecanoic 6 en acid + Coenzyme A + H+ in the cytosol. R hydroxy acyl CoA thioesterase  C121d6, no gene assigned.
- 3 Hydroxydodecanoic 6 en acid + ATP + Coenzyme A → 3 hydroxy 6Z dodedecenyl CoA + AMP + Diphosphate in the cytosol. R 3 Hydroxyacid Acyl CoA Synthetase  C121d6, encoded by k141_129_11 or k141_157_14.
- 3-Oxotetradecanoyl-CoA + H+ + Nicotinamide adenine dinucleotide phosphate - reduced ⇌ (R)-3-hydroxytetradecanoyl-coa + Nicotinamide adenine dinucleotide phosphate in the cytosol. 3R  3 Hydroxyacyl CoANADP oxidoreductase (EC 1.1.1.36), encoded by k141_219_8.
- (R)-3-hydroxytetradecanoyl-coa ⇌ H2O + Trans-Tetradec-2-enoyl-CoA in the cytosol. 3 hydroxyacyl Coa dehydratase   3R  3 hydroxytetradecanoyl CoA, no gene assigned.
- (R)-3-hydroxytetradecanoyl-coa + H2O → 3 Hydroxytetradecanoic acid + Coenzyme A + H+ in the cytosol. R hydroxy acyl CoA thioesterase  C140, no gene assigned.
- 3 Hydroxytetradecanoic acid + ATP + Coenzyme A → (R)-3-hydroxytetradecanoyl-coa + AMP + Diphosphate in the cytosol. R 3 Hydroxyacid Acyl CoA Synthetase  C140, encoded by k141_129_11 or k141_157_14.
- 3 oxo 5Z tetradecenyl CoA + H+ + Nicotinamide adenine dinucleotide phosphate - reduced ⇌ 3 hydroxy 5Z tetradecenyl CoA + Nicotinamide adenine dinucleotide phosphate in the cytosol. R  Hydroxyacyl CoANADP oxidoreductase, encoded by k141_219_8.
- 3 hydroxy 5Z tetradecenyl CoA ⇌ H2O + Trans cis tetradeca 2 5 dienoyl CoA in the cytosol. 3 hydroxyacyl Coa dehydratase   3R  3 hydroxy  5Z  tetradecenyl CoA, no gene assigned.
- 3 hydroxy 5Z tetradecenyl CoA + H2O → 3 hydroxy 5Z tetradecenic acid + Coenzyme A + H+ in the cytosol. R hydroxy acyl CoA thioesterase  C141, no gene assigned.
- 3 hydroxy 5Z tetradecenic acid + ATP + Coenzyme A → 3 hydroxy 5Z tetradecenyl CoA + AMP + Diphosphate in the cytosol. R 3 Hydroxyacid Acyl CoA Synthetase  C141, encoded by k141_129_11 or k141_157_14.
- 3-Oxohexanoyl-CoA + H+ + Nicotinamide adenine dinucleotide phosphate - reduced ⇌ (R)-Hydroxyhexanoyl-CoA + Nicotinamide adenine dinucleotide phosphate in the cytosol. 3R  3 Hydroxyacyl CoANADP oxidoreductase (EC 1.1.1.36), encoded by k141_219_8.
- (R)-Hydroxyhexanoyl-CoA ⇌ H2O + Trans-Hex-2-enoyl-CoA in the cytosol. 3 hydroxyacyl Coa dehydratase   3R  3 hydroxyhexanoyl CoA, no gene assigned.
- (R)-Hydroxyhexanoyl-CoA + H2O → 3 hydroxyhexanoic acid + Coenzyme A + H+ in the cytosol. R hydroxy acyl CoA thioesterase  C60, no gene assigned.
- 3 hydroxyhexanoic acid + ATP + Coenzyme A → (R)-Hydroxyhexanoyl-CoA + AMP + Diphosphate in the cytosol. R 3 Hydroxyacid Acyl CoA Synthetase  C60, encoded by k141_129_11 or k141_157_14.
- 3 oxoheptanoyl CoA + H+ + Nicotinamide adenine dinucleotide phosphate - reduced ⇌ 3 Hydroxyheptanoyl CoA + Nicotinamide adenine dinucleotide phosphate in the cytosol. 3R  3 Hydroxyacyl CoANADP oxidoreductase, encoded by k141_219_8.
- 3 Hydroxyheptanoyl CoA ⇌ H2O + Hep 2 enoyl CoA in the cytosol. 3 hydroxyacyl Coa dehydratase   3R  3 hydroxyheptanoyl CoA, no gene assigned.
- 3 Hydroxyheptanoyl CoA + H2O → 3 hydroxyheptanoic acid + Coenzyme A + H+ in the cytosol. R hydroxy acyl CoA thioesterase  C70, no gene assigned.
- 3 hydroxyheptanoic acid + ATP + Coenzyme A → 3 Hydroxyheptanoyl CoA + AMP + Diphosphate in the cytosol. R 3 Hydroxyacid Acyl CoA Synthetase  C70, encoded by k141_129_11 or k141_157_14.
- 3 Oxononanoyl CoA + H+ + Nicotinamide adenine dinucleotide phosphate - reduced ⇌ 3 Hydroxynonanoyl CoA + Nicotinamide adenine dinucleotide phosphate in the cytosol. 3R  3 Hydroxyacyl CoANADP oxidoreductase, encoded by k141_219_8.
- 3 Hydroxynonanoyl CoA ⇌ H2O + Nona 2 enoyl CoA in the cytosol. 3 hydroxyacyl Coa dehydratase   3R  3 hydroxynonanoyl CoA, no gene assigned.
- 3 Hydroxynonanoyl CoA + H2O → 3 hydroxynonanoic acid + Coenzyme A + H+ in the cytosol. R hydroxy acyl CoA thioesterase  C90, no gene assigned.
- 3 hydroxynonanoic acid + ATP + Coenzyme A → 3 Hydroxynonanoyl CoA + AMP + Diphosphate in the cytosol. R 3 Hydroxyacid Acyl CoA Synthetase  C90, encoded by k141_129_11 or k141_157_14.
- 3 Oxophenylbutanoyl CoA + H+ + Nicotinamide adenine dinucleotide phosphate - reduced ⇌ 3 Hydroxyphenylbutanoyl CoA + Nicotinamide adenine dinucleotide phosphate in the cytosol. R  Hydroxyacyl CoANADP oxidoreductase, encoded by k141_219_8.
- 3 Hydroxyphenylbutanoyl CoA + H2O → 3 Hydroxyphenylbutanoic acid + Coenzyme A + H+ in the cytosol. R hydroxy phenyl acyl CoA thioesterase  Phenyl C40, no gene assigned.
- 3 Hydroxyphenylbutanoic acid + ATP + Coenzyme A → 3 Hydroxyphenylbutanoyl CoA + AMP + Diphosphate in the cytosol. R 3 Hydroxyacid Acyl CoA Synthetase  Phenyl C40, encoded by k141_157_14.
- 3 Oxophenylpentanoyl CoA + H+ + Nicotinamide adenine dinucleotide phosphate - reduced ⇌ 3 Hydroxyphenylpentanoyl CoA + Nicotinamide adenine dinucleotide phosphate in the cytosol. R  Hydroxyacyl CoANADP oxidoreductase, encoded by k141_219_8.
- 3 Hydroxyphenylpentanoyl CoA ⇌ H2O + Phenyl pent 2 enoyl CoA in the cytosol. 3 hydroxyacyl Coa dehydratase   3R  3 hydroxyphenylpentanoyl CoA, no gene assigned.
- 3 Hydroxyphenylpentanoyl CoA + H2O → 3 Hydroxy 5 phenylpentanoic acic + Coenzyme A + H+ in the cytosol. R hydroxy phenyl acyl CoA thioesterase  Phenyl C50, no gene assigned.
- 3 Hydroxy 5 phenylpentanoic acic + ATP + Coenzyme A → 3 Hydroxyphenylpentanoyl CoA + AMP + Diphosphate in the cytosol. R 3 Hydroxyacid Acyl CoA Synthetase  Phenyl C50, encoded by k141_157_14.
- 3 Oxophenyloctanoyl CoA + H+ + Nicotinamide adenine dinucleotide phosphate - reduced ⇌ 3 Hydroxyphenyloctanoyl CoA + Nicotinamide adenine dinucleotide phosphate in the cytosol. R  Hydroxyacyl CoANADP oxidoreductase, encoded by k141_219_8.
- 3 Hydroxyphenyloctanoyl CoA + H2O → 3 Hydroxy 8 phenyloctanoic acid + Coenzyme A + H+ in the cytosol. R hydroxy phenyl acyl CoA thioesterase  Phenyl C80, no gene assigned.
- 3 Hydroxy 8 phenyloctanoic acid + ATP + Coenzyme A → 3 Hydroxyphenyloctanoyl CoA + AMP + Diphosphate in the cytosol. R 3 Hydroxyacid Acyl CoA Synthetase  Phenyl C80, encoded by k141_157_14.
- 3 Oxophenylnonanoyl CoA + H+ + Nicotinamide adenine dinucleotide phosphate - reduced ⇌ 3 Hydroxyphenylnonanoyl CoA + Nicotinamide adenine dinucleotide phosphate in the cytosol. R  Hydroxyacyl CoANADP oxidoreductase, encoded by k141_219_8.
- 3 Hydroxyphenylnonanoyl CoA ⇌ H2O + Phenyl nona 2 enoyl CoA in the cytosol. 3 hydroxyacyl Coa dehydratase   3R  3 hydroxyphenylnonanoyl CoA, no gene assigned.
- 3 Hydroxyphenylnonanoyl CoA + H2O → 3 Hydroxy 9 phenylnonanoic acid + Coenzyme A + H+ in the cytosol. R hydroxy phenyl acyl CoA thioesterase  Phenyl C90, no gene assigned.
- 3 Hydroxy 9 phenylnonanoic acid + ATP + Coenzyme A → 3 Hydroxyphenylnonanoyl CoA + AMP + Diphosphate in the cytosol. R 3 Hydroxyacid Acyl CoA Synthetase  Phenyl C90, encoded by k141_157_14.
- 3 Oxo 6 acetylthiohexanoyl CoA + H+ + Nicotinamide adenine dinucleotide phosphate - reduced ⇌ 3 Hydroxy 6 acetylthiohexanoyl CoA + Nicotinamide adenine dinucleotide phosphate in the cytosol. R  Hydroxyacyl CoANADP oxidoreductase, encoded by k141_219_8.
- 3 Hydroxy 6 acetylthiohexanoyl CoA ⇌ 6 acetylthiohex 2 enoyl CoA + H2O in the cytosol. 3 hydroxyacyl Coa dehydratase   3R  3 hydroxy 6 acetylthiohexanoyl CoA, no gene assigned.
- 3 Hydroxy 6 acetylthiohexanoyl CoA + H2O → 3 Hydroxy 6acetylthiohexanoic acid + Coenzyme A + H+ in the cytosol. R hydroxy acetylthio acyl CoA thioesterase  Acetylthio C60, no gene assigned.
- 3 Hydroxy 6acetylthiohexanoic acid + ATP + Coenzyme A → 3 Hydroxy 6 acetylthiohexanoyl CoA + AMP + Diphosphate in the cytosol. R 3 Hydroxyacid Acyl CoA Synthetase  Acetylthio C60, encoded by k141_157_14.
- 3 Hydroxy 4Z decenic acid + ATP + Coenzyme A → 3 Hydroxy 4Z decenoyl CoA + AMP + Diphosphate in the cytosol. R 3 Hydroxyacid Acyl CoA Synthetase  C101, encoded by k141_129_11 or k141_157_14.
- 3 Hydroxy 4Z decenoyl CoA + H2O → 3 Hydroxy 4Z decenic acid + Coenzyme A + H+ in the cytosol. R hydroxy phenyl acyl CoA thioesterase  C101, no gene assigned.
- 3 Hydroxyhexadecanoic acid + ATP + Coenzyme A → 3 Hydroxyhexadecanoyl CoA + AMP + Diphosphate in the cytosol. R 3 Hydroxyacid Acyl CoA Synthetase  C160, encoded by k141_129_11 or k141_157_14.
- 3 Hydroxyhexadecanoyl CoA + H2O → 3 Hydroxyhexadecanoic acid + Coenzyme A + H+ in the cytosol. R hydroxy acyl CoA thioesterase  C160, no gene assigned.
- 3 Hydroxypentanoic acid + ATP + Coenzyme A → 3 Hydroxpypentoyl CoA + AMP + Diphosphate in the cytosol. R 3 Hydroxyacid Acyl CoA Synthetase  C50, encoded by k141_129_11 or k141_157_14.
- 3 Hydroxpypentoyl CoA ⇌ H2O + Pent-2-enoyl-CoA in the cytosol. 3 hydroxyacyl Coa dehydratase   3R  3 hydroxypentanoyl CoA, no gene assigned.
- 3 Hydroxpypentoyl CoA + H2O → 3 Hydroxypentanoic acid + Coenzyme A + H+ in the cytosol. R hydroxy acyl CoA thioesterase  C50, no gene assigned.
- 3 Hydroxy 4 acetylthiobutanoic acid + ATP + Coenzyme A → 3 Hydroxy 4 acetylthiobutanyl CoA + AMP + Diphosphate in the cytosol. R 3 Hydroxyacid Acyl CoA Synthetase  Acetylthio C40, encoded by k141_157_14.
- 3 Hydroxy 4 acetylthiobutanyl CoA + H2O → 3 Hydroxy 4 acetylthiobutanoic acid + Coenzyme A + H+ in the cytosol. R hydroxy acetylthio acyl CoA thioesterase  Acetylthio C40, no gene assigned.